Triacylglycerol Metabolism TG(15:0/18:0/24:0) (SMP0007036, PW007894)

Organism: Saccharomyces cerevisiae
Category: Metabolite Pathway / Metabolic

Description
A triglyceride (TG, triacylglycerol, TAG, or triacylglyceride) is an ester derived from glycerol and three fatty acids. The biosynthesis of triacylglycerol is localized to the endoplasmic reticulum membrane and starts with glycerol 3-phosphate reacting with acyl-CoA through a glycerol-3-phosphate O-acyltransferase resulting in the release of lysophosphatidic acid (LPA). This, in turn, reacts with an acyl-CoA through a lipase complex resulting in the release of CoA and phosphatidic acid. Phosphatidic acid reacts with water through a phosphatidic acid phosphohydrolase 1 resulting in the release of a phosphate and a diacylglycerol. This reaction can be reversed through a CTP-dependent diacylglycerol kinase. The diacylglycerol reacts in the endoplasmic reticulum with an acyl-CoA through a diacylglycerol O-acyltransferase resulting in the release of coenzyme A and a triacylglycerol. Triacylglycerol metabolism begins with a reaction with water through lipase resulting in the release of a fatty acid, hydrogen ion, and a diacylglycerol. Diacylglycerol then reacts with a lipase 3 resulting in the release of a fatty acid and a monoacylglycerol. Monoacylglycerol reacts with monoglyceride lipase resulting in the release of a fatty acid in glycerol.

Steps
1. long-chain fatty acyl-CoA + Glycerol 3-phosphate => Coenzyme A + LPA(15:0/0:0); catalyst: glycerol-3-phosphate O-acyltransferase / dihydroxyacetone phosphate acyltransferase (GPT2); EC 2.3.1.15,2.3.1.42
2. long-chain fatty acyl-CoA + LPA(15:0/0:0) => Coenzyme A + PA(16:0/16:0); catalyst: oleoyl-CoA: lysophosphatidate acyltransferase (LOA1, ALE1, TGL4, SLC1, TGL5); EC 2.3.1.23,2.3.1.51
3. Water + PA(16:0/16:0) => DG(15:0/24:0/0:0) + Phosphate; catalyst: Phosphatidic acid phosphohydrolase 1 (PAH1); EC 3.1.3.4
4. Water + DG(15:0/24:0/0:0) => Palmitic acid + Hydrogen Ion + MG(18:0/0:0/0:0); catalyst: Lipase 3 (TGL3); EC 3.1.1.3
5. Water + MG(18:0/0:0/0:0) => Glycerol + Palmitic acid + Hydrogen Ion; catalyst: Monoglyceride lipase (YJU3); EC 3.1.1.23
6. DG(15:0/24:0/0:0) + MG(18:0/0:0/0:0) => TG(15:0/18:0/24:0)
7. Water + TG(15:0/18:0/24:0) => Hydrogen Ion + DG(15:0/24:0/0:0) + Fatty Acid; catalyst: triacylglycerol lipase complex (TGL3, TGL4, TGL5, TGL1, TGL2); EC 3.1.1.13
8. Cytidine triphosphate + DG(15:0/24:0/0:0) => CDP + Hydrogen Ion + PA(16:0/16:0); catalyst: CTP-dependent diacylglycerol kinase 1 (DGK1); EC 2.7.1.174
9. DG(15:0/24:0/0:0) + long-chain fatty acyl-CoA => Coenzyme A + TG(15:0/18:0/24:0); catalyst: Diacylglycerol O-acyltransferase 1 (DGA1); EC 2.3.1.20,2.3.1.22
10. long-chain fatty acyl-CoA + Glycerol 3-phosphate => Coenzyme A + LPA(15:0/0:0); catalyst: Glycerol-3-phosphate O-acyltransferase (GPT2, SCT1); EC 2.3.1.15,2.3.1.42

Proteins
Lipase 3 (TGL3, P40308); Lipase 2 (TGL2, P54857); Lipase 5 (TGL5, Q12043); Lipase 4 (TGL4, P36165); Diacylglycerol O-acyltransferase 1 (DGA1, Q08650); Sterol esterase TGL1 (TGL1, P34163); Monoglyceride lipase (YJU3, P28321); Glycerol-3-phosphate O-acyltransferase 2 (GPT2, P36148); Glycerol-3-phosphate O-acyltransferase 1 (SCT1, P32784); acyl-CoA:lyso-phospholipid acyltransferase (ALE1, Q08548); Probable 1-acyl-sn-glycerol-3-phosphate acyltransferase (SLC1, P33333); Lysophosphatidic acid:oleoyl-CoA acyltransferase 1 (LOA1, Q06508); glycerol-3-phosphate O-acyltransferase / dihydroxyacetone phosphate acyltransferase (GPT2, P36148); CTP-dependent diacylglycerol kinase 1 (DGK1, Q12382); Phosphatidic acid phosphohydrolase 1 (PAH1, P32567)

Metabolites
CDP; Coenzyme A; Cytidine triphosphate; DG(15:0/24:0/0:0); Fatty Acid; Glycerol; Glycerol 3-phosphate; Hydrogen Ion; LPA(15:0/0:0); MG(18:0/0:0/0:0); PA(16:0/16:0); Palmitic acid; Phosphate; TG(15:0/18:0/24:0); Water; long-chain fatty acyl-CoA

References
PMID 10515935, PMID 16916618, PMID 16267052, PMID 22345606, PMID 11544256, PMID 8196765, PMID 24374639, PMID 7608137, PMID 1332308, PMID 9169874, PMID 8972579, PMID 8203164, PMID 8408076, PMID 9169867